One subsystem of AGORA2 Escherichia coli DEC3C, a genome-scale metabolic model of Escherichia coli DEC3C, version 2.01: 8 reactions and 7 genes.

1. (S)-3-Hydroxybutanoyl-coa[c] 3-epimerase, EC 5.1.2.3
   (S)-3-hydroxybutanoyl-CoA(4-) <-> (R)-3-hydroxybutanoyl-CoA(4-)  (cytosol)
   Genes: (BC35_RS09560 or BC35_RS02115) or (BC35_RS02115 or BC35_RS09560)

2. Acetyl-CoA:acetoacetyl-CoA transferase, reversible, EC 2.8.3.8
   Acetoacetyl-CoA + Acetate <-> Acetoacetate + Acetyl-CoA  (cytosol)
   Genes: BC35_RS13300 and BC35_RS13300

3. Acetyl-CoA:butyrate-CoA transferase, reversible, EC 2.8.3.8
   Acetate + Butanoyl-CoA <-> Acetyl-CoA + Butyrate  (cytosol)
   Genes: BC35_RS13300 and BC35_RS13300

4. glutaryl-CoA dehydrogenase, EC 1.3.8.6
   Flavin adenine dinucleotide oxidized + glutaryl-CoA(5-) + proton -> crotonoyl-CoA(4-) + Carbon dioxide + Flavin adenine dinucleotide reduced  (cytosol)

5. acyl-CoA dehydrogenase (butanoyl-CoA), EC 1.3.8.1
   crotonoyl-CoA(4-) + proton + Nicotinamide adenine dinucleotide - reduced <-> Butanoyl-CoA + Nicotinamide adenine dinucleotide  (cytosol)
   Genes: BC35_RS02705

6. malate decarboxylating oxidoreductase (decarboxylating), EC 1.1.1.83
   D-Malate + Nicotinamide adenine dinucleotide -> Carbon dioxide + Nicotinamide adenine dinucleotide - reduced + Pyruvate  (cytosol)
   Genes: BC35_RS12780 and BC35_RS12780

7. succinate-semialdehyde dehydrogenase (NAD), reversible, EC 1.2.1.16, 1.2.1.24
   Water + Nicotinamide adenine dinucleotide + Succinic semialdehyde <-> 2 proton + Nicotinamide adenine dinucleotide - reduced + Succinate  (cytosol)
   Genes: BC35_RS15330

8. succinate-semialdehyde dehydrogenase (NADP), reversible, EC 1.2.1.16
   Water + Nicotinamide adenine dinucleotide phosphate + Succinic semialdehyde <-> 2 proton + Nicotinamide adenine dinucleotide phosphate - reduced + Succinate  (cytosol)
   Genes: BC35_RS08335

Subsystem: Butanoate metabolism